Propanoate metabolism in Streptomyces coelicolor A3(2)
Subsystem of scoGEM, a genome-scale metabolic model of Streptomyces coelicolor A3(2). It holds 11 reactions and 19 genes.
The model file names no subsystems; reactions are grouped by the subsystem or pathway that their identifiers have in BiGG, VMH, KEGG or MetaCyc, so a group may be only a fragment of its pathway.

- 1-aminocyclopropane-1-carboxylate + H2O => 2-Oxobutanoate + Ammonium in the cytoplasm. 4.1.99.4-RXN (EC 3.5.99.7), encoded by SCO5247. Rhea 16933; KEGG R00997; MetaNetX MNXR95217.
- 2-Oxobutanoate + H+ + O2 + Phosphate => CO2 + Hydrogen peroxide + Propanoyl phosphate in the cytoplasm. phosphate acetyltransferase, no gene assigned. KEGG R00993; MetaNetX MNXR106778.
- ATP + CoA + Propionate (n-C3:0) <=> AMP + Propanoyl-CoA + Diphosphate in the cytoplasm. acetyl-CoA synthase (propionate) (EC 6.2.1.1), encoded by SCO3563 or SC2G5.16 [SCO6195]. Rhea 20376; KEGG R00925; MetaNetX MNXR106753, MNXR95222.
- ATP + Bicarbonate + Propanoyl-CoA => ADP + H+ + (S)-Methylmalonyl-CoA + Phosphate in the cytoplasm. propionyl-CoA carboxylase (EC 6.4.1.3), encoded by (SCO2776 and SCO2777) or (SCD10.12 [SCO4380] and SCD10.13 [SCO4381]) or ((SCO4921 or SCO6271) and (SCK13.17c [SCO4925] and SCO4926)). Rhea 23723; KEGG R01859; MetaNetX MNXR103100.
- ATP + Propionate (n-C3:0) => Diphosphate + Propinol adenylate in the cytoplasm. acetyl-CoA synthetase (EC 6.2.1.1), encoded by SCO3563 or StBAC16H6.18c [SCO5983] or SC2G5.16 [SCO6195]. KEGG R01354; MetaNetX MNXR139035.
- CoA + Propinol adenylate => AMP + Propanoyl-CoA in the cytoplasm. acetyl-CoA synthetase (EC 6.2.1.1), encoded by SCO3563 or StBAC16H6.18c [SCO5983] or SC2G5.16 [SCO6195]. KEGG R00926; MetaNetX MNXR138680.
- H2O + Acryloyl-CoA <=> 3-Hydroxypropanoyl coenzymeA in the cytoplasm. enoyl-CoA hydratase (EC 4.2.1.17), encoded by SCF41.23 [SCO0364] or SCK13.22 [SCO4930] or SCO6948 or StBAC16H6.14 [SCO5979] or SCD10.16 [SCO4384] or SC5F2A.15 [SCO6732]. KEGG R03045; MetaNetX MNXR100691, MNXR139166.
- 3-Hydroxypropanoyl coenzymeA + NADP+ <=> 3-oxopropionyl-CoA + H+ + NADPH in the cytoplasm. unknown enzyme (EC 1.1.1.-), no gene assigned. KEGG R04919; MetaNetX MNXR139319, MNXR100685.
- 3-oxopropionyl-CoA + H2O + NADP+ => 2 H+ + Malonyl-CoA + NADPH in the cytoplasm. unknown enzyme, no gene assigned. KEGG R00744; MetaNetX MNXR102146.
- CoA + (S)-Methylmalonate semialdehyde + NAD+ <=> H+ + (R)-Methylmalonyl-CoA + NADH in the cytoplasm. methylmalonate-semialdehyde dehydrogenase (methymalonate semialdehyde, non-decarboxylating) (EC 1.2.1.18), encoded by SCO2726. KEGG R03381; MetaNetX MNXR108132.
- CoA + (S)-Methylmalonate semialdehyde + NAD+ => CO2 + NADH + Propanoyl-CoA in the cytoplasm. methylmalonate-semialdehyde dehydrogenase (methymalonate semialdehyde) (EC 1.2.1.27), encoded by SCO2726. Rhea 31050; KEGG R00935; MetaNetX MNXR101666.